rbc (TOP)_flat (matthiaskoenig/sbmlutils): Heme Biosynthesis
Organism: an organism or community that the file does not name
7 reactions and 8 genes.

reaction | equation | compartment | EC | gene rule | PMID
Porphobilinogen synthase | 2 5-Amino-4-oxopentanoate => 2 H2O + H+ + Porphobilinogen | cytosol | - | Alad_AT1 or Alad_AT2 | -
Hydroxymethylbilane synthase | H2O + 4 Porphobilinogen => Hydroxymethylbilane + 4 Ammonium | cytosol | - | Hmbs_AT1 | -
Uroporphyrinogen-III synthase | Hydroxymethylbilane => H2O + Uroporphyrinogen III | cytosol | - | Uros_AT1 | -
Uroporphyrinogen decarboxylase (uroporphyrinogen III) | 4 H+ + Uroporphyrinogen III => 4 CO2 + Coproporphyrinogen III | cytosol | - | Urod_AT1 | -
Coproporphyrinogen oxidase (O2 required) | Coproporphyrinogen III + 2 H+ + O2 => 2 CO2 + 2 H2O + Protoporphyrinogen IX | cytosol | - | Cpox_AT1 | -
Protoporphyrinogen oxidase (aerobic) | 1.5 O2 + Protoporphyrinogen IX => 3 H2O + Protoporphyrin | cytosol | - | - | -
Ferrochelatase | Fe2+ + Protoporphyrin => 2 H+ + Protoheme | cytosol | - | Fech_AT1 or Fech_AT2 | -